Purine metabolism in Lactiplantibacillus plantarum
Subsystem of Lactobacillus plantarum strain RI-012 (Tjmoutinho/Lactobacillus), a genome-scale metabolic model of Lactiplantibacillus plantarum. It holds 49 reactions and 45 genes.
The model file names no subsystems; reactions are grouped by the subsystem or pathway that their identifiers have in BiGG, VMH, KEGG or MetaCyc, so a group may be only a fragment of its pathway.

reaction | equation | compartment | EC | gene rule | PMID
rxn00062_c: ATP phosphohydrolase (protein-secreting) | H2O + ATP -> ADP + Phosphate + H+ | cytosol | 3.6.1.15, 3.6.1.3, 3.6.1.5 | 1590_._359_._peg_._551 or (1590_._359_._peg_._1148 or 1590_._359_._peg_._2445) | -
rxn00361_c: ATP:adenylylsulfate 3'-phosphotransferase | ATP + APS <-> ADP + 3-phosphoadenylylsulfate + H+ | cytosol | 2.7.1.25 | 1590_._359_._peg_._427 | -
rxn00242_c: guanosine-3',5'-bis(diphosphate) 3'-diphosphohydrolase | H2O + Guanosine 3',5'-bis(diphosphate) -> PPi + GDP | cytosol | 3.1.7.2 | 1590_._359_._peg_._1085 | -
rxn00097_c: ATP:AMP phosphotransferase | ATP + AMP + H+ <-> 2 ADP | cytosol | 2.7.4.3 | 1590_._359_._peg_._2400 | -
rxn05234_c: 2'-Deoxyguanosine 5'-triphosphate:oxydized-thioredoxin 2'-oxidoreductase | GTP + trdrd -> H2O + dGTP + trdox | cytosol | 1.17.4.2 | 1590_._359_._peg_._2287 | -
rxn01353_c: ATP:dGDP phosphotransferase | ATP + dGDP <-> ADP + dGTP | cytosol | 2.7.4.6 | 1590_._359_._peg_._410 | -
rxn01444_c: ATP:deoxyguanosine 5'-phosphotransferase | ATP + Deoxyguanosine <-> ADP + H+ + dGMP | cytosol | 2.7.1.113 | ((1590_._359_._peg_._153 or 1590_._359_._peg_._514) and (1590_._359_._peg_._153 or 1590_._359_._peg_._514)) or (1590_._359_._peg_._153 or 1590_._359_._peg_._514) | -
rxn01509_c: ATP:(d)GMP phosphotransferase | ATP + H+ + dGMP <-> ADP + dGDP | cytosol | 2.7.4.12, 2.7.4.8 | 1590_._359_._peg_._3167 or 1590_._359_._peg_._3167 | -
rxn00927_c: Adenosine ribohydrolase | H2O + Adenosine <-> D-Ribose + Adenine | cytosol | 3.2.2.1, 3.2.2.7, 3.2.2.8 | 1590_._359_._peg_._3225 | -
rxn01545_c: Xanthosine ribohydrolase | H2O + Xanthosine <-> D-Ribose + XAN | cytosol | 3.2.2.1, 3.2.2.8 | 1590_._359_._peg_._3225 | -
rxn01299_c: Inosine ribohydrolase | H2O + Inosine <-> D-Ribose + HYXN | cytosol | 3.2.2.1, 3.2.2.2, 3.2.2.8 | 1590_._359_._peg_._3225 | -
rxn01226_c: Guanosine ribohydrolase | H2O + Guanosine <-> D-Ribose + Guanine | cytosol | 3.2.2.1, 3.2.2.8 | 1590_._359_._peg_._3225 | -
rxn00915_c: GMP:diphosphate 5-phospho-alpha-D-ribosyltransferase | PRPP + Guanine -> PPi + H+ + GMP | cytosol | 2.4.2.22, 2.4.2.7, 2.4.2.8 | 1590_._359_._peg_._309 | -
rxn00837_c: inosine-5'-phosphate:NADP+ oxidoreductase (aminating) | NADPH + 2 H+ + GMP -> NADP + NH3 + IMP | cytosol | 1.6.6.8, 1.7.1.7 | 1590_._359_._peg_._2640 | -
rxn00838_c: IMP:L-aspartate ligase (GDP-forming) | GTP + L-Aspartate + IMP -> Phosphate + GDP + 2 H+ + Adenylosuccinate | cytosol | 6.3.4.4 | 1590_._359_._peg_._2639 | -
rxn00800_c: N6-(1,2-dicarboxyethyl)AMP AMP-lyase (fumarate-forming) | Adenylosuccinate <-> AMP + Fumarate | cytosol | 4.3.2.2 | 1590_._359_._peg_._2638 or 1590_._359_._peg_._2638 | -
rxn03136_c: 1-(5'-Phosphoribosyl)-5-amino-4-(N-succinocarboxamide)-imidazole AMP-lyase | SAICAR <-> H+ + Fumarate + AICAR | cytosol | 4.3.2.2 | 1590_._359_._peg_._2638 or 1590_._359_._peg_._2638 | -
rxn03137_c: 10-Formyltetrahydrofolate:5'-phosphoribosyl-5-amino-4-imidazolecarboxamide formyltransferase | 10-Formyltetrahydrofolate + AICAR <-> Tetrahydrofolate + FAICAR | cytosol | 2.1.2.3 | 1590_._359_._peg_._1350 and 1590_._359_._peg_._1350 | -
rxn03004_c: 10-Formyltetrahydrofolate:5'-phosphoribosylglycinamide formyltransferase | 10-Formyltetrahydrofolate + GAR <-> H+ + Tetrahydrofolate + N-Formyl-GAR | cytosol | 2.1.2.2 | 1590_._359_._peg_._1351 or 1590_._359_._peg_._1351 | -
rxn03084_c: 5'-Phosphoribosylformylglycinamide:L-glutamine amido-ligase (ADP-forming) | H2O + ATP + L-Glutamine + N-Formyl-GAR -> ADP + Phosphate + L-Glutamate + H+ + 5'-Phosphoribosylformylglycinamidine | cytosol | 6.3.5.3 | 1590_._359_._peg_._1354 and 1590_._359_._peg_._1355 and 1590_._359_._peg_._1356 | -
rxn02937_c: 2-(Formamido)-N1-(5-phosphoribosyl)acetamidine cyclo-ligase (ADP-forming) | ATP + 5'-Phosphoribosylformylglycinamidine <-> ADP + Phosphate + H+ + AIR | cytosol | 6.3.3.1 | 1590_._359_._peg_._1352 or 1590_._359_._peg_._1352 | -
rxn00832_c: IMP 1,2-hydrolase (decyclizing) | H2O + IMP <-> FAICAR | cytosol | 2.1.2.3, 3.5.4.10 | 1590_._359_._peg_._1350 and 1590_._359_._peg_._1350 | -
rxn00834_c: IMP:NAD+ oxidoreductase | H2O + NAD + IMP <-> NADH + H+ + XMP | cytosol | 1.1.1.205 | 1590_._359_._peg_._690 | -
rxn00239_c: ATP:GMP phosphotransferase | ATP + H+ + GMP <-> ADP + GDP | cytosol | 2.7.4.8 | 1590_._359_._peg_._3167 or 1590_._359_._peg_._3167 | -
rxn01225_c: Guanine aminohydrolase | H2O + H+ + Guanine -> NH3 + XAN | cytosol | 3.5.4.3 | 1590_._359_._peg_._2797 | -
rxn01544_c: XMP:pyrophosphate phosphoribosyltransferase | PRPP + XAN -> PPi + H+ + XMP | cytosol | 2.4.2.22, 2.4.2.8 | 1590_._359_._peg_._309 or 1590_._359_._peg_._758 | -
rxn00836_c: IMP:diphosphate phospho-D-ribosyltransferase | PRPP + HYXN -> PPi + H+ + IMP | cytosol | 2.4.2.8 | 1590_._359_._peg_._309 | -
rxn00926_c: Adenine aminohydrolase | H2O + H+ + Adenine -> NH3 + HYXN | cytosol | 3.5.4.2 | 1590_._359_._peg_._1677 or 1590_._359_._peg_._3009 | -
rxn00139_c: AMP:diphosphate phospho-D-ribosyltransferase | PRPP + Adenine -> PPi + AMP + H+ | cytosol | 2.4.2.7, 2.4.2.8 | 1590_._359_._peg_._1013 or 1590_._359_._peg_._1509 | -
rxn00790_c: 5-phosphoribosylamine:diphosphate phospho-alpha-D-ribosyltransferase (glutamate-amidating) | H2O + L-Glutamine + PRPP -> PPi + L-Glutamate + H+ + 5-Phosphoribosylamine | cytosol | 2.4.2.14 | 1590_._359_._peg_._1353 | -
rxn02895_c: 5-Phospho-D-ribosylamine:glycine ligase (ADP-forming) | ATP + Glycine + 5-Phosphoribosylamine -> ADP + Phosphate + H+ + GAR | cytosol | 6.3.4.13 | 1590_._359_._peg_._1349 | -
rxn00237_c: ATP:GDP phosphotransferase | ATP + GDP <-> ADP + GTP | cytosol | 2.7.4.6 | 1590_._359_._peg_._410 | -
rxn03147_c: 1-(5-Phosphoribosyl)-5-amino-4-carboxyimidazole:L-aspartate ligase (ADP-forming) | ATP + L-Aspartate + 5'-Phosphoribosyl-4-carboxy-5-aminoimidazole -> ADP + Phosphate + H+ + SAICAR | cytosol | 6.3.2.6 | 1590_._359_._peg_._1357 or 1590_._359_._peg_._1352 | -
rxn00515_c: ATP:IDP phosphotransferase | ATP + IDP <-> ADP + ITP | cytosol | 2.7.4.6 | 1590_._359_._peg_._410 | -
rxn00775_c: ADPribose ribophosphohydrolase | H2O + ADPribose -> AMP + 2 H+ + ribose-5-phosphate | cytosol | 3.6.1.-, 3.6.1.13, 3.6.1.21 | 1590_._359_._peg_._1294 | -
rxn01508_c: ATP:deoxyadenosine 5'-phosphotransferase | ATP + Deoxyadenosine <-> ADP + H+ + dAMP | cytosol | 2.7.1.76 | (1590_._359_._peg_._153 or 1590_._359_._peg_._514) and (1590_._359_._peg_._153 or 1590_._359_._peg_._514) | -
rxn01127_c: ATP:dAMP phosphotransferase | ATP + H+ + dAMP <-> ADP + dADP | cytosol | 2.7.4.11, 2.7.4.3 | 1590_._359_._peg_._2400 | -
rxn00839_c: ATP:dADP phosphotransferase | ATP + dADP <-> ADP + dATP | cytosol | 2.7.4.6 | 1590_._359_._peg_._410 | -
rxn05231_c: 2'-Deoxyadenosine 5'-diphosphate:oxidized-thioredoxin 2'-oxidoreductase | ADP + trdrd -> H2O + dADP + trdox | cytosol | 1.17.4.1 | (1590_._359_._peg_._1227 or 1590_._359_._peg_._1507) and (1590_._359_._peg_._1504 or 1590_._359_._peg_._1505 or 1590_._359_._peg_._2558) and (1590_._359_._peg_._1506 or 1590_._359_._peg_._2557) | -
rxn00303_c: ATP:GTP 3'-diphosphotransferase | ATP + GTP <-> AMP + 2 H+ + Guanosine 5'-triphosphate,3'-diphosphate | cytosol | 2.7.6.5 | 1590_._359_._peg_._1085 or (1590_._359_._peg_._1262 or 1590_._359_._peg_._1972) | -
rxn02521_c: 2',3'-Cyclic AMP 3'-nucleotidohydrolase | H2O + 2',3'-Cyclic AMP -> H+ + 3'-AMP | cytosol | 3.1.4.16 | 1590_._359_._peg_._1734 | -
rxn03483_c: 2',3'-Cyclic GMP 3'-nucleotidohydrolase | H2O + 2',3'-Cyclic GMP -> H+ + Gp | cytosol | 3.1.4.16 | 1590_._359_._peg_._1734 | -
rxn00134_c: ATP:adenosine 5'-phosphotransferase | ATP + Adenosine <-> ADP + AMP + H+ | cytosol | 2.7.1.20, 2.7.1.74 | 1590_._359_._peg_._65 | -
rxn05233_c: 2'-Deoxyguanosine 5'-diphosphate:oxidized-thioredoxin 2'-oxidoreductase | GDP + trdrd -> H2O + dGDP + trdox | cytosol | 1.17.4.1 | (1590_._359_._peg_._1227 or 1590_._359_._peg_._1507) and (1590_._359_._peg_._1504 or 1590_._359_._peg_._1505 or 1590_._359_._peg_._2558) and (1590_._359_._peg_._1506 or 1590_._359_._peg_._2557) | -
rxn04453_c: 5-Hydroxyisourate amidohydrolase | H2O + 5-Hydroxyisourate -> H+ + 5-Hydroxy-2-oxo-4-ureido-2,5-dihydro-1H-imidazole-5-carboxylate | cytosol | 3.5.2.17 | 1590_._359_._peg_._1251 | -
rxn04457_c: rxn04457 | 5-Hydroxy-2-oxo-4-ureido-2,5-dihydro-1H-imidazole-5-carboxylate -> CO2 + (R)-Allantoin | cytosol | - | - | -
rxn01858_c: Deoxyadenosine aminohydrolase | H2O + H+ + Deoxyadenosine -> NH3 + Deoxyinosine | cytosol | 3.5.4.4 | 1590_._359_._peg_._2797 | -
rxn01137_c: Adenosine aminohydrolase | H2O + H+ + Adenosine -> NH3 + Inosine | cytosol | 3.5.4.4 | 1590_._359_._peg_._2797 | -
rxn05232_c: 2'-Deoxyadenosine 5'-triphosphate:oxydized-thioredoxin 2'-oxidoreductase | ATP + trdrd -> H2O + dATP + trdox | cytosol | 1.17.4.2 | 1590_._359_._peg_._2287 | -